A KEGG organism pathway
Organism: Flavobacteriaceae bacterium AU392 (Prokaryotes > Bacteria > Bacteroidota > unclassified Flavobacteriaceae) (part 2 of 6)
The steps and any description are KEGG's general ones. This genome's genes are matched to them by orthology.

Reaction sequence 9:
8) D-Fructose 1,6-bisphosphate <=> D-Fructose 6-phosphate. D-Fructose 1,6-bisphosphate + H2O <=> D-Fructose 6-phosphate + Orthophosphate (R00762, EC 3.1.3.11). Catalysed by fructose-1,6-bisphosphatase I: D1817_14505.

Reaction sequence 10:
1) Chorismate <=> Anthranilate. Chorismate + Ammonia <=> Anthranilate + Pyruvate + H2O (R00985, EC 4.1.3.27). Catalysed by anthranilate synthase component I: D1817_13380; anthranilate synthase component II: D1817_13385. Alternatively: Chorismate + L-Glutamine <=> Anthranilate + Pyruvate + L-Glutamate (R00986, EC 4.1.3.27). Catalysed by anthranilate synthase component I: D1817_13380; anthranilate synthase component II: D1817_13385.
2) Anthranilate <=> N-(5-Phospho-D-ribosyl)anthranilate. N-(5-Phospho-D-ribosyl)anthranilate + Diphosphate <=> Anthranilate + 5-Phospho-alpha-D-ribose 1-diphosphate (R01073, EC 2.4.2.18). Catalysed by anthranilate phosphoribosyltransferase: trpD (D1817_13390).
3) N-(5-Phospho-D-ribosyl)anthranilate <=> 1-(2-Carboxyphenylamino)-1-deoxy-D-ribulose 5-phosphate (R03509, EC 5.3.1.24). Catalysed by phosphoribosylanthranilate isomerase: D1817_13400.
4) 1-(2-Carboxyphenylamino)-1-deoxy-D-ribulose 5-phosphate <=> Indoleglycerol phosphate. 1-(2-Carboxyphenylamino)-1-deoxy-D-ribulose 5-phosphate <=> Indoleglycerol phosphate + CO2 + H2O (R03508, EC 4.1.1.48). Catalysed by indole-3-glycerol phosphate synthase: trpC (D1817_13395).
5) Indoleglycerol phosphate <=> L-Tryptophan. L-Serine + Indoleglycerol phosphate <=> L-Tryptophan + D-Glyceraldehyde 3-phosphate + H2O (R02722, EC 4.2.1.20). Catalysed by tryptophan synthase alpha chain: D1817_13410; tryptophan synthase beta chain: trpB (D1817_13405).

Reaction sequence 11:
1) L-Aspartate <=> 4-Phospho-L-aspartate. Reaction R00480 (D1817_00690, D1817_14515, D1817_03790, D1817_14725), as in step 1 of reaction sequence 7.
2) 4-Phospho-L-aspartate <=> L-Aspartate 4-semialdehyde. Reaction R02291 (D1817_02045), as in step 2 of reaction sequence 7.
3) L-Aspartate 4-semialdehyde <=> L-Homoserine. L-Homoserine + NAD+ <=> L-Aspartate 4-semialdehyde + NADH + H+ (R01773, EC 1.1.1.3). Catalysed by bifunctional aspartokinase / homoserine dehydrogenase 1: D1817_03790, D1817_14725. Alternatively: L-Homoserine + NADP+ <=> L-Aspartate 4-semialdehyde + NADPH + H+ (R01775, EC 1.1.1.3). Catalysed by bifunctional aspartokinase / homoserine dehydrogenase 1: D1817_03790, D1817_14725.
4) L-Homoserine <=> O-Phospho-L-homoserine. ATP + L-Homoserine <=> ADP + O-Phospho-L-homoserine (R01771, EC 2.7.1.39). Catalysed by homoserine kinase: D1817_14720.
5) O-Phospho-L-homoserine <=> L-Threonine. O-Phospho-L-homoserine + H2O <=> L-Threonine + Orthophosphate (R01466, EC 4.2.3.1). Catalysed by threonine synthase: D1817_06385, D1817_14715.

Reaction sequence 12:
1) IMP <=> Xanthosine 5'-phosphate. IMP + NAD+ + H2O <=> Xanthosine 5'-phosphate + NADH + H+ (R01130, EC 1.1.1.205). Catalysed by IMP dehydrogenase: D1817_12240.
2) Xanthosine 5'-phosphate <=> GMP. ATP + Xanthosine 5'-phosphate + Ammonia <=> AMP + Diphosphate + GMP (R01230, EC 6.3.5.2). Catalysed by GMP synthase (glutamine-hydrolysing): D1817_06275. Alternatively: ATP + Xanthosine 5'-phosphate + L-Glutamine + H2O <=> AMP + Diphosphate + GMP + L-Glutamate (R01231, EC 6.3.5.2). Catalysed by GMP synthase (glutamine-hydrolysing): D1817_06275.
3) GMP <=> GDP. ATP + GMP <=> ADP + GDP (R00332, EC 2.7.4.8). Catalysed by guanylate kinase: D1817_02370.
4) GDP <=> GTP. ATP + GDP <=> ADP + GTP (R00330, EC 2.7.4.6). Catalysed by nucleoside-diphosphate kinase: D1817_06500.

Reaction sequence 13:
1) UMP <=> UDP. ATP + UMP <=> ADP + UDP (R00158, EC 2.7.4.22). Catalysed by uridylate kinase: D1817_03045.
2) UDP <=> UTP. ATP + UDP <=> ADP + UTP (R00156, EC 2.7.4.6). Catalysed by nucleoside-diphosphate kinase: D1817_06500.
3) UTP <=> CTP. ATP + UTP + Ammonia <=> ADP + Orthophosphate + CTP (R00571, EC 6.3.4.2). Catalysed by CTP synthase: D1817_06295. Alternatively: ATP + UTP + L-Glutamine + H2O <=> ADP + Orthophosphate + CTP + L-Glutamate (R00573, EC 6.3.4.2). Catalysed by CTP synthase: D1817_06295.
4) CTP <=> CDP. ATP + CDP <=> ADP + CTP (R00570, EC 2.7.4.6). Catalysed by nucleoside-diphosphate kinase: D1817_06500.

Reaction sequence 14:
1) D-Fructose 6-phosphate + D-Glyceraldehyde 3-phosphate <=> D-Erythrose 4-phosphate + D-Xylulose 5-phosphate (R01067, EC 2.2.1.1). Catalysed by transketolase: D1817_12110, D1817_12115.
2) D-Erythrose 4-phosphate + D-Fructose 6-phosphate <=> Sedoheptulose 7-phosphate + D-Glyceraldehyde 3-phosphate. Sedoheptulose 7-phosphate + D-Glyceraldehyde 3-phosphate <=> D-Erythrose 4-phosphate + D-Fructose 6-phosphate (R08575, EC 2.2.1.2). Catalysed by transaldolase: fsa (D1817_11655).
3) Sedoheptulose 7-phosphate + D-Glyceraldehyde 3-phosphate <=> D-Ribose 5-phosphate + D-Xylulose 5-phosphate (R01641, EC 2.2.1.1). Catalysed by transketolase: D1817_12110, D1817_12115.
4) D-Xylulose 5-phosphate <=> D-Ribulose 5-phosphate. D-Ribulose 5-phosphate <=> D-Xylulose 5-phosphate (R01529, EC 5.1.3.1). Catalysed by ribulose-phosphate 3-epimerase: D1817_13685.
5) D-Ribulose 5-phosphate <=> D-Ribose 5-phosphate. D-Ribose 5-phosphate <=> D-Ribulose 5-phosphate (R01056, EC 5.3.1.6). Catalysed by ribose 5-phosphate isomerase B: rpiB (D1817_01740).

Reaction sequence 15:
1) Pantothenate <=> D-4'-Phosphopantothenate. ATP + Pantothenate <=> ADP + D-4'-Phosphopantothenate (R03018, EC 2.7.1.33). Catalysed by type III pantothenate kinase: D1817_14260.
2) D-4'-Phosphopantothenate <=> (R)-4'-Phosphopantothenoyl-L-cysteine. CTP + D-4'-Phosphopantothenate + L-Cysteine <=> CMP + Diphosphate + (R)-4'-Phosphopantothenoyl-L-cysteine (R04231, EC 6.3.2.5). Catalysed by phosphopantothenoylcysteine decarboxylase / phosphopantothenate---cysteine ligase: coaBC (D1817_11840).
3) (R)-4'-Phosphopantothenoyl-L-cysteine <=> Pantetheine 4'-phosphate. (R)-4'-Phosphopantothenoyl-L-cysteine <=> Pantetheine 4'-phosphate + CO2 (R03269, EC 4.1.1.36). Catalysed by phosphopantothenoylcysteine decarboxylase / phosphopantothenate---cysteine ligase: coaBC.
4) Pantetheine 4'-phosphate <=> Dephospho-CoA. ATP + Pantetheine 4'-phosphate <=> Diphosphate + Dephospho-CoA (R03035, EC 2.7.7.3). Catalysed by pantetheine-phosphate adenylyltransferase: D1817_13510.
5) Dephospho-CoA <=> CoA. ATP + Dephospho-CoA <=> ADP + CoA (R00130, EC 2.7.1.24). Catalysed by dephospho-CoA kinase: D1817_11805.

Reaction sequence 16:
1) Pimeloyl-[acyl-carrier protein] <=> 8-Amino-7-oxononanoate. Pimeloyl-[acyl-carrier protein] + L-Alanine <=> 8-Amino-7-oxononanoate + Acyl-carrier protein + CO2 (R10124, EC 2.3.1.47). Catalysed by 8-amino-7-oxononanoate synthase: D1817_02495.
2) New starting compound: Pimeloyl-CoA <=> 8-Amino-7-oxononanoate. Pimeloyl-CoA + L-Alanine <=> 8-Amino-7-oxononanoate + CoA + CO2 (R03210, EC 2.3.1.47). Catalysed by 8-amino-7-oxononanoate synthase: D1817_02495.
3) 8-Amino-7-oxononanoate <=> 7,8-Diaminononanoate. S-Adenosyl-L-methionine + 8-Amino-7-oxononanoate <=> S-Adenosyl-4-methylthio-2-oxobutanoate + 7,8-Diaminononanoate (R03231, EC 2.6.1.62). Catalysed by adenosylmethionine---8-amino-7-oxononanoate aminotransferase: bioA (D1817_02480).
4) 7,8-Diaminononanoate <=> Dethiobiotin. ATP + 7,8-Diaminononanoate + CO2 <=> ADP + Orthophosphate + Dethiobiotin (R03182, EC 6.3.3.3). Catalysed by dethiobiotin synthetase: bioD (D1817_02485).
5) Dethiobiotin <=> Biotin. Dethiobiotin + Sulfur donor + 2 S-Adenosyl-L-methionine + 2 e- + 2 H+ <=> Biotin + 2 L-Methionine + 2 5'-Deoxyadenosine (R01078, EC 2.8.1.6). Catalysed by biotin synthase: bioB (D1817_02455).

Reaction sequence 17:
1) IMP <=> N6-(1,2-Dicarboxyethyl)-AMP. GTP + IMP + L-Aspartate <=> GDP + Orthophosphate + N6-(1,2-Dicarboxyethyl)-AMP (R01135, EC 6.3.4.4). Catalysed by adenylosuccinate synthase: D1817_06370.
2) N6-(1,2-Dicarboxyethyl)-AMP <=> AMP. N6-(1,2-Dicarboxyethyl)-AMP <=> Fumarate + AMP (R01083, EC 4.3.2.2). Catalysed by adenylosuccinate lyase: D1817_07335.
3) AMP <=> ADP. ATP + AMP <=> 2 ADP (R00127, EC 2.7.4.3). Catalysed by adenylate kinase: D1817_04660.
4) ADP <=> ATP. ATP + NDP <=> ADP + Nucleoside triphosphate (R00331, EC 2.7.4.6). Catalysed by nucleoside-diphosphate kinase: D1817_06500.

Reaction sequence 18:
1) D-Ribulose 5-phosphate <=> D-Arabinose 5-phosphate. D-Arabinose 5-phosphate <=> D-Ribulose 5-phosphate (R01530, EC 5.3.1.13). Catalysed by arabinose-5-phosphate isomerase: D1817_12815.
2) D-Arabinose 5-phosphate <=> 3-Deoxy-D-manno-octulosonate 8-phosphate. 3-Deoxy-D-manno-octulosonate 8-phosphate + Orthophosphate <=> Phosphoenolpyruvate + D-Arabinose 5-phosphate + H2O (R03254, EC 2.5.1.55). Catalysed by 2-dehydro-3-deoxyphosphooctonate aldolase (KDO 8-P synthase): D1817_05670.
3) 3-Deoxy-D-manno-octulosonate 8-phosphate <=> 3-Deoxy-D-manno-octulosonate. 3-Deoxy-D-manno-octulosonate 8-phosphate + H2O <=> 3-Deoxy-D-manno-octulosonate + Orthophosphate (R03350, EC 3.1.3.45). Catalysed by 3-deoxy-D-manno-octulosonate 8-phosphate phosphatase (KDO 8-P phosphatase): D1817_07610.
4) 3-Deoxy-D-manno-octulosonate <=> CMP-3-deoxy-D-manno-octulosonate. CTP + 3-Deoxy-D-manno-octulosonate <=> Diphosphate + CMP-3-deoxy-D-manno-octulosonate (R03351, EC 2.7.7.38). Catalysed by 3-deoxy-manno-octulosonate cytidylyltransferase (CMP-KDO synthetase): kdsB (D1817_09865).

Reaction sequence 19:
1) Tetrahydrofolate <=> 5,10-Methylenetetrahydrofolate. 5,10-Methylenetetrahydrofolate + Glycine + H2O <=> Tetrahydrofolate + L-Serine (R00945, EC 2.1.2.1). Catalysed by glycine hydroxymethyltransferase: D1817_11685.
2) 5,10-Methylenetetrahydrofolate <=> 5,10-Methenyltetrahydrofolate. 5,10-Methylenetetrahydrofolate + NADP+ <=> 5,10-Methenyltetrahydrofolate + NADPH (R01220, EC 1.5.1.5). Catalysed by methylenetetrahydrofolate dehydrogenase (NADP+) / methenyltetrahydrofolate cyclohydrolase: D1817_13890.
3) 5,10-Methenyltetrahydrofolate <=> 10-Formyltetrahydrofolate. 5,10-Methenyltetrahydrofolate + H2O <=> 10-Formyltetrahydrofolate + H+ (R01655, EC 3.5.4.9). Catalysed by methylenetetrahydrofolate dehydrogenase (NADP+) / methenyltetrahydrofolate cyclohydrolase: D1817_13890.
4) 10-Formyltetrahydrofolate <=> Tetrahydrofolate. Tetrahydrofolate + Formate + ATP <=> ADP + Orthophosphate + 10-Formyltetrahydrofolate (R00943, EC 6.3.4.3). Catalysed by formate--tetrahydrofolate ligase: D1817_15290.

Reaction sequence 20 (genes listed for only part of it):
1) L-Histidine <=> Urocanate. L-Histidine <=> Urocanate + Ammonia (R01168, EC 4.3.1.3). Catalysed by histidine ammonia-lyase: hutH (D1817_04310).
2) Urocanate <=> 4-Imidazolone-5-propanoate. 4-Imidazolone-5-propanoate <=> Urocanate + H2O (R02914, EC 4.2.1.49). Catalysed by urocanate hydratase: D1817_04315.
3) 4-Imidazolone-5-propanoate <=> N-Formimino-L-glutamate. 4-Imidazolone-5-propanoate + H2O <=> N-Formimino-L-glutamate (R02288, EC 3.5.2.7). Catalysed by imidazolonepropionase: D1817_04320.
4) N-Formimino-L-glutamate <=> N-Formyl-L-glutamate. Reaction R02286. No gene is listed for this step.
5) N-Formyl-L-glutamate <=> L-Glutamate. Reaction R00525. No gene is listed for this step.
* Alternative to steps 4-5: N-Formimino-L-glutamate <=> L-Glutamate. N-Formimino-L-glutamate + H2O <=> L-Glutamate + Formamide (R02285, EC 3.5.3.8). Catalysed by formiminoglutamase: hutG (D1817_04325).

Reaction sequence 21:
1) Glycine + Lipoylprotein <=> [Protein]-S8-aminomethyldihydrolipoyllysine + CO2 (R03425, EC 1.4.4.2). Catalysed by glycine cleavage system P protein (glycine dehydrogenase): gcvP (D1817_04620).
2) [Protein]-S8-aminomethyldihydrolipoyllysine + Tetrahydrofolate <=> Dihydrolipoylprotein + 5,10-Methylenetetrahydrofolate + Ammonia (R04125, EC 2.1.2.10). Catalysed by glycine cleavage system T protein (aminomethyltransferase): gcvT (D1817_09785).
3) Dihydrolipoylprotein <=> Lipoylprotein. Dihydrolipoylprotein + NAD+ <=> Lipoylprotein + NADH + H+ (R03815, EC 1.8.1.4). Catalysed by dihydrolipoyl dehydrogenase: lpdA.
4) From the substrate of step 2: Glycine + Tetrahydrofolate <=> Ammonia + 5,10-Methylenetetrahydrofolate. Glycine + Tetrahydrofolate + NAD+ <=> 5,10-Methylenetetrahydrofolate + Ammonia + CO2 + NADH + H+ (R01221, EC 1.4.1.27). Catalysed by glycine cleavage system P protein (glycine dehydrogenase): gcvP; dihydrolipoyl dehydrogenase: lpdA; glycine cleavage system T protein (aminomethyltransferase): gcvT; glycine cleavage system H protein: gcvH (D1817_03280).

Reaction sequence 22:
1) 3-Methyl-2-oxobutanoic acid + Acetyl-CoA <=> alpha-Isopropylmalate. alpha-Isopropylmalate + CoA <=> Acetyl-CoA + 3-Methyl-2-oxobutanoic acid + H2O (R01213, EC 2.3.3.13). Catalysed by 2-isopropylmalate synthase: D1817_14695.
2) alpha-Isopropylmalate => (2R,3S)-3-Isopropylmalate. alpha-Isopropylmalate <=> 2-Isopropylmaleate + H2O (R03968, EC 4.2.1.33). Catalysed by 3-isopropylmalate/(R)-2-methylmalate dehydratase large subunit: leuC (D1817_14700); 3-isopropylmalate/(R)-2-methylmalate dehydratase small subunit: leuD (D1817_14705). Then: (2R,3S)-3-Isopropylmalate <=> 2-Isopropylmaleate + H2O (R04001, EC 4.2.1.33). Catalysed by 3-isopropylmalate/(R)-2-methylmalate dehydratase large subunit: leuC; 3-isopropylmalate/(R)-2-methylmalate dehydratase small subunit: leuD.
3) (2R,3S)-3-Isopropylmalate <=> 4-Methyl-2-oxopentanoate. (2R,3S)-3-Isopropylmalate + NAD+ <=> (2S)-2-Isopropyl-3-oxosuccinate + NADH + H+ (R04426, EC 1.1.1.85). Catalysed by 3-isopropylmalate dehydrogenase: leuB (D1817_14710). Then: 4-Methyl-2-oxopentanoate + CO2 <=> (2S)-2-Isopropyl-3-oxosuccinate (R01652). Non-enzymatic.

Reaction sequence 23 (genes listed for only part of it):
1) Acetyl-CoA <=> Malonyl-CoA. ATP + Acetyl-CoA + HCO3- <=> ADP + Orthophosphate + Malonyl-CoA (R00742, EC 6.4.1.2). Catalysed by acetyl-CoA carboxylase, biotin carboxylase subunit: accC (D1817_01940); acetyl-CoA carboxylase carboxyl transferase subunit alpha: D1817_12090; acetyl-CoA carboxylase carboxyl transferase subunit beta: accD (D1817_13655); acetyl-CoA carboxylase biotin carboxyl carrier protein: accB (D1817_01935).
2) Malonyl-CoA <=> Malonyl-[acyl-carrier protein]. Malonyl-CoA + Acyl-carrier protein <=> CoA + Malonyl-[acyl-carrier protein] (R01626, EC 2.3.1.39). Catalysed by [acyl-carrier-protein] S-malonyltransferase: fabD (D1817_03630).
3) From the substrate of step 1: Acetyl-CoA <=> Acetyl-[acyl-carrier protein]. Reaction R01624. No gene is listed for this step.
4) Acetyl-[acyl-carrier protein] + Malonyl-[acyl-carrier protein] <=> Acetoacetyl-[acp]. Reaction R04355 (D1817_01980, fabF), as in step 1 of reaction sequence 1.
* Alternative to steps 3-4: Acetyl-CoA + Malonyl-[acyl-carrier protein] <=> Acetoacetyl-[acp]. Acetyl-CoA + Malonyl-[acyl-carrier protein] <=> Acetoacetyl-[acp] + CoA + CO2 (R10707, EC 2.3.1.180). Catalysed by 3-oxoacyl-[acyl-carrier-protein] synthase III: D1817_01930, D1817_04615, D1817_06110.

Reaction sequence 24:
1) Pyruvate + Thiamin diphosphate => 2-(alpha-Hydroxyethyl)thiamine diphosphate. Pyruvate + Thiamin diphosphate <=> 2-(alpha-Hydroxyethyl)thiamine diphosphate + CO2 (R00014, EC 1.2.4.1, 2.2.1.6). Catalysed by pyruvate dehydrogenase E1 component subunit alpha: pdhA (D1817_13950); pyruvate dehydrogenase E1 component subunit beta: D1817_03675; acetolactate synthase I/II/III large subunit: ilvB; acetolactate synthase I/III small subunit: ilvN.
2) 2-(alpha-Hydroxyethyl)thiamine diphosphate + Enzyme N6-(lipoyl)lysine <=> [Dihydrolipoyllysine-residue acetyltransferase] S-acetyldihydrolipoyllysine + Thiamin diphosphate (R03270, EC 1.2.4.1). Catalysed by pyruvate dehydrogenase E1 component subunit alpha: pdhA; pyruvate dehydrogenase E1 component subunit beta: D1817_03675.
3) [Dihydrolipoyllysine-residue acetyltransferase] S-acetyldihydrolipoyllysine => Acetyl-CoA + Enzyme N6-(dihydrolipoyl)lysine. Acetyl-CoA + Enzyme N6-(dihydrolipoyl)lysine <=> CoA + [Dihydrolipoyllysine-residue acetyltransferase] S-acetyldihydrolipoyllysine (R02569, EC 2.3.1.12). Catalysed by pyruvate dehydrogenase E2 component (dihydrolipoyllysine-residue acetyltransferase): D1817_13945.
* Alternative to steps 1-3: Pyruvate <=> Acetyl-CoA. Pyruvate + CoA + NAD+ <=> Acetyl-CoA + CO2 + NADH + H+ (R00209, EC 1.2.1.104). Catalysed by pyruvate dehydrogenase E1 component subunit alpha: pdhA; pyruvate dehydrogenase E1 component subunit beta: D1817_03675; dihydrolipoyl dehydrogenase: lpdA; pyruvate dehydrogenase E2 component (dihydrolipoyllysine-residue acetyltransferase): D1817_13945. Alternatively: 2 Reduced ferredoxin + Acetyl-CoA + CO2 + 2 H+ <=> 2 Oxidized ferredoxin + Pyruvate + CoA (R01196, EC 1.2.7.1). Catalysed by pyruvate-ferredoxin/flavodoxin oxidoreductase: D1817_10685. Alternatively: Pyruvate + CoA + Oxidized flavodoxin <=> Acetyl-CoA + CO2 + Reduced flavodoxin (R10866, EC 1.2.8.1). Catalysed by pyruvate-ferredoxin/flavodoxin oxidoreductase: D1817_10685.
4) Enzyme N6-(dihydrolipoyl)lysine <=> Enzyme N6-(lipoyl)lysine. Reaction R07618 (lpdA), as in step 6 of reaction sequence 2.

Reaction sequence 25:
1) D-Glucose 1-phosphate <=> dTDP-glucose. dTTP + D-Glucose 1-phosphate <=> Diphosphate + dTDP-glucose (R02328, EC 2.7.7.24). Catalysed by glucose-1-phosphate thymidylyltransferase: rfbA (D1817_01535).
2) dTDP-glucose <=> dTDP-4-oxo-6-deoxy-D-glucose. dTDP-glucose <=> dTDP-4-oxo-6-deoxy-D-glucose + H2O (R06513, EC 4.2.1.46). Catalysed by dTDP-glucose 4,6-dehydratase: D1817_01400, rfbB (D1817_01540).
3) dTDP-4-oxo-6-deoxy-D-glucose <=> dTDP-4-dehydro-beta-L-rhamnose (R06514, EC 5.1.3.13). Catalysed by dTDP-4-dehydrorhamnose 3,5-epimerase: rfbC (D1817_01530).
4) dTDP-4-dehydro-beta-L-rhamnose <=> dTDP-L-rhamnose. dTDP-L-rhamnose + NADP+ <=> dTDP-4-dehydro-beta-L-rhamnose + NADPH + H+ (R02777, EC 1.1.1.133). Catalysed by dTDP-4-dehydrorhamnose reductase: rfbD (D1817_01525).

Reaction sequence 26:
1) Octanoyl-[acp] <=> [Lipoyl-carrier protein E2]-N6-octanoyl-L-lysine. Octanoyl-[acp] + Lipoyl-carrier protein E2 <=> [Lipoyl-carrier protein E2]-N6-octanoyl-L-lysine + Acyl-carrier protein (R12427, EC 2.3.1.181). Catalysed by lipoyl(octanoyl) transferase: lipB (D1817_14095).
2) [Lipoyl-carrier protein E2]-N6-octanoyl-L-lysine <=> Enzyme N6-(dihydrolipoyl)lysine. [Lipoyl-carrier protein E2]-N6-octanoyl-L-lysine + [Fe-S] cluster scaffold protein carrying a [4Fe-4S]2+ cluster + 2 S-Adenosyl-L-methionine + 2 Reduced [2Fe-2S] ferredoxin + 8 H+ <=> Enzyme N6-(dihydrolipoyl)lysine + [Fe-S] cluster scaffold protein + 2 Hydrogen sulfide + 4 Fe2+ + 2 L-Methionine + 2 5'-Deoxyadenosine + 2 Oxidized [2Fe-2S] ferredoxin (R12423, EC 2.8.1.8). Catalysed by lipoyl synthase: lipA (D1817_12515).
3) From the substrate of step 1: Octanoyl-[acp] <=> [Glycine cleavage system H]-N6-octanoyl-L-lysine. Octanoyl-[acp] + Glycine cleavage system H <=> [Glycine cleavage system H]-N6-octanoyl-L-lysine + Acyl-carrier protein (R12428, EC 2.3.1.181). Catalysed by lipoyl(octanoyl) transferase: lipB.
4) [Glycine cleavage system H]-N6-octanoyl-L-lysine <=> Dihydrolipoylprotein. [Glycine cleavage system H]-N6-octanoyl-L-lysine + [Fe-S] cluster scaffold protein carrying a [4Fe-4S]2+ cluster + 2 S-Adenosyl-L-methionine + 2 Reduced [2Fe-2S] ferredoxin + 8 H+ <=> Dihydrolipoylprotein + [Fe-S] cluster scaffold protein + 2 Hydrogen sulfide + 4 Fe2+ + 2 L-Methionine + 2 5'-Deoxyadenosine + 2 Oxidized [2Fe-2S] ferredoxin (R12424, EC 2.8.1.8). Catalysed by lipoyl synthase: lipA.

Reaction sequence 27:
1) UDP-N-acetyl-alpha-D-glucosamine <=> UDP-2-acetamido-2,6-dideoxy-beta-L-arabino-hexos-4-ulose. UDP-N-acetyl-alpha-D-glucosamine <=> UDP-2-acetamido-2,6-dideoxy-beta-L-arabino-hexos-4-ulose + H2O (R09697, EC 4.2.1.115). Catalysed by UDP-N-acetylglucosamine 4,6-dehydratase: D1817_01470.
2) UDP-2-acetamido-2,6-dideoxy-beta-L-arabino-hexos-4-ulose <=> UDP-2-acetamido-2,6-dideoxy-beta-L-lyxo-4-hexulose (R12553, EC 1.1.1.367). Catalysed by UDP-2-acetamido-2,6-beta-L-arabino-hexul-4-ose reductase: D1817_01460.
3) UDP-2-acetamido-2,6-dideoxy-beta-L-lyxo-4-hexulose <=> UDP-2-acetamido-2,6-dideoxy-beta-L-talose. UDP-2-acetamido-2,6-dideoxy-beta-L-lyxo-4-hexulose + NADPH + H+ <=> UDP-2-acetamido-2,6-dideoxy-beta-L-talose + NADP+ (R12552, EC 1.1.1.367). Catalysed by UDP-2-acetamido-2,6-beta-L-arabino-hexul-4-ose reductase: D1817_01460.
4) UDP-2-acetamido-2,6-dideoxy-beta-L-talose <=> UDP-N-acetyl-beta-L-fucosamine (R10676, EC 5.1.3.28). Catalysed by UDP-N-acetyl-L-fucosamine synthase: D1817_01455.

Reaction sequence 28:
1) L-Ornithine <=> L-Glutamate 5-semialdehyde. L-Ornithine + 2-Oxoglutarate <=> L-Glutamate 5-semialdehyde + L-Glutamate (R00667, EC 2.6.1.13). Catalysed by ornithine--oxo-acid transaminase: rocD (D1817_10240).
2) L-Glutamate 5-semialdehyde <=> (S)-1-Pyrroline-5-carboxylate. L-Glutamate 5-semialdehyde <=> (S)-1-Pyrroline-5-carboxylate + H2O (R03314). Non-enzymatic.
3) (S)-1-Pyrroline-5-carboxylate <=> L-Proline. L-Proline + NAD+ <=> (S)-1-Pyrroline-5-carboxylate + NADH + H+ (R01248, EC 1.5.1.2). Catalysed by pyrroline-5-carboxylate reductase: D1817_03105. Alternatively: L-Proline + NADP+ <=> (S)-1-Pyrroline-5-carboxylate + NADPH + H+ (R01251, EC 1.5.1.2). Catalysed by pyrroline-5-carboxylate reductase: D1817_03105.
4) L-Proline <=> (S)-1-Pyrroline-5-carboxylate. L-Proline + Quinone <=> (S)-1-Pyrroline-5-carboxylate + Hydroquinone (R01253, EC 1.5.5.2). Catalysed by proline dehydrogenase: D1817_08795.

Reaction sequence 29:
1) UDP-N-acetyl-alpha-D-glucosamine <=> UDP-N-acetyl-2-amino-2-deoxy-D-glucuronate. UDP-N-acetyl-alpha-D-glucosamine + 2 NAD+ + H2O <=> UDP-N-acetyl-2-amino-2-deoxy-D-glucuronate + 2 NADH + 2 H+ (R00421, EC 1.1.1.136). Catalysed by UDP-N-acetyl-D-glucosamine/UDP-N-acetyl-D-galactosamine dehydrogenase: D1817_01520.
2) UDP-N-acetyl-2-amino-2-deoxy-D-glucuronate <=> UDP-N-acetyl-D-galactosaminuronic acid (R08706, EC 5.1.3.45). Catalysed by UDP-N-acetylglucosamine/UDP-N-acetyl-alpha-D-glucosaminouronate 4-epimerase: D1817_01515.
3) From the substrate of step 1: UDP-N-acetyl-alpha-D-glucosamine <=> UDP-N-acetyl-D-galactosamine (R00418, EC 5.1.3.7). Catalysed by UDP-N-acetylglucosamine/UDP-N-acetyl-alpha-D-glucosaminouronate 4-epimerase: D1817_01515.
4) UDP-N-acetyl-D-galactosamine <=> UDP-N-acetyl-D-galactosaminuronic acid. UDP-N-acetyl-D-galactosamine + 2 NAD+ + H2O <=> UDP-N-acetyl-D-galactosaminuronic acid + 2 NADH + 2 H+ (R06894, EC 1.1.1.-). Catalysed by UDP-N-acetyl-D-glucosamine/UDP-N-acetyl-D-galactosamine dehydrogenase: D1817_01520.

Reaction sequence 30:
1) GDP-mannose <=> GDP-4-dehydro-6-deoxy-D-mannose. GDP-mannose <=> GDP-4-dehydro-6-deoxy-D-mannose + H2O (R00888, EC 4.2.1.47). Catalysed by GDPmannose 4,6-dehydratase: gmd (D1817_12930).
2) GDP-4-dehydro-6-deoxy-D-mannose <=> GDP-4-dehydro-3,6-dideoxy-alpha-D-mannose. GDP-4-dehydro-6-deoxy-D-mannose + L-Glutamate <=> GDP-4-dehydro-3,6-dideoxy-alpha-D-mannose + 2-Oxoglutarate + Ammonia (R11409, EC 4.2.1.168). Catalysed by GDP-4-dehydro-6-deoxy-alpha-D-mannose 3-dehydratase: D1817_12920.
3) GDP-4-dehydro-3,6-dideoxy-alpha-D-mannose <=> GDP-beta-L-colitose. GDP-beta-L-colitose + NAD+ <=> GDP-4-dehydro-3,6-dideoxy-alpha-D-mannose + NADH + H+ (R10420, EC 1.1.1.356). Catalysed by GDP-L-colitose synthase: D1817_12925. Alternatively: GDP-beta-L-colitose + NADP+ <=> GDP-4-dehydro-3,6-dideoxy-alpha-D-mannose + NADPH + H+ (R10421, EC 1.1.1.356). Catalysed by GDP-L-colitose synthase: D1817_12925.

Reaction sequence 31:
1) Dimethylallyl diphosphate + Isopentenyl diphosphate <=> Geranyl diphosphate. Dimethylallyl diphosphate + Isopentenyl diphosphate <=> Diphosphate + Geranyl diphosphate (R01658, EC 2.5.1.1). Catalysed by geranylgeranyl diphosphate synthase, type II: D1817_02950.
2) Geranyl diphosphate + Isopentenyl diphosphate <=> trans,trans-Farnesyl diphosphate. Geranyl diphosphate + Isopentenyl diphosphate <=> Diphosphate + trans,trans-Farnesyl diphosphate (R02003, EC 2.5.1.10). Catalysed by geranylgeranyl diphosphate synthase, type II: D1817_02950.
3) trans,trans-Farnesyl diphosphate + Isopentenyl diphosphate <=> Geranylgeranyl diphosphate. trans,trans-Farnesyl diphosphate + Isopentenyl diphosphate <=> Diphosphate + Geranylgeranyl diphosphate (R02061, EC 2.5.1.29). Catalysed by geranylgeranyl diphosphate synthase, type II: D1817_02950.

Reaction sequence 32:
1) Phosphatidate <=> CDP-diacylglycerol. CTP + Phosphatidate <=> Diphosphate + CDP-diacylglycerol (R01799, EC 2.7.7.41). Catalysed by phosphatidate cytidylyltransferase: D1817_12445.
2) CDP-diacylglycerol <=> Phosphatidylserine. CDP-diacylglycerol + L-Serine <=> CMP + Phosphatidylserine (R01800, EC 2.7.8.8). Catalysed by CDP-diacylglycerol---serine O-phosphatidyltransferase: D1817_12840.
3) Phosphatidylserine <=> Phosphatidylethanolamine. Phosphatidylserine <=> Phosphatidylethanolamine + CO2 (R02055, EC 4.1.1.65). Catalysed by phosphatidylserine decarboxylase: D1817_12450.

Reaction sequence 33:
1) D-Fructose 6-phosphate <=> D-Mannose 6-phosphate. D-Mannose 6-phosphate <=> D-Fructose 6-phosphate (R00772, EC 5.3.1.8). Catalysed by mannose-6-phosphate isomerase: D1817_05950.
2) D-Mannose 6-phosphate <=> D-Mannose 1-phosphate (R01818, EC 5.4.2.8). Catalysed by phosphomannomutase: glmM (D1817_11410).
3) D-Mannose 1-phosphate <=> GDP-mannose. GTP + D-Mannose 1-phosphate <=> Diphosphate + GDP-mannose (R00885, EC 2.7.7.13). Catalysed by mannose-1-phosphate guanylyltransferase: D1817_13805.

Reaction sequence 34:
1) UDP-N-acetyl-alpha-D-glucosamine <=> UDP-N-acetyl-D-mannosamine (R00420, EC 5.1.3.14). Catalysed by UDP-N-acetylglucosamine 2-epimerase (non-hydrolysing): D1817_01510.
2) UDP-N-acetyl-D-mannosamine <=> UDP-N-acetyl-D-mannosaminouronate. UDP-N-acetyl-D-mannosamine + 2 NAD+ + H2O <=> UDP-N-acetyl-D-mannosaminouronate + 2 NADH + 2 H+ (R03317, EC 1.1.1.336). Catalysed by UDP-N-acetyl-D-mannosaminuronic acid dehydrogenase: D1817_01505.

Reaction sequence 35 (genes listed for only part of it):
1) GTP <=> Formamidopyrimidine nucleoside triphosphate. GTP + H2O <=> Formamidopyrimidine nucleoside triphosphate (R00428, EC 3.5.4.16). Catalysed by GTP cyclohydrolase IA: folE (D1817_05150), folE (D1817_08665), folE (D1817_10270).
2) Formamidopyrimidine nucleoside triphosphate <=> 2,5-Diaminopyrimidine nucleoside triphosphate. Formamidopyrimidine nucleoside triphosphate + H2O <=> 2,5-Diaminopyrimidine nucleoside triphosphate + Formate (R05046, EC 3.5.4.16). Catalysed by GTP cyclohydrolase IA: folE.
3) 2,5-Diaminopyrimidine nucleoside triphosphate <=> 2,5-Diamino-6-(5'-triphosphoryl-3',4'-trihydroxy-2'-oxopentyl)-amino-4-oxopyrimidine (R05048, EC 3.5.4.16). Catalysed by GTP cyclohydrolase IA: folE.
4) 2,5-Diamino-6-(5'-triphosphoryl-3',4'-trihydroxy-2'-oxopentyl)-amino-4-oxopyrimidine <=> 7,8-Dihydroneopterin 3'-triphosphate. 7,8-Dihydroneopterin 3'-triphosphate + H2O <=> 2,5-Diamino-6-(5'-triphosphoryl-3',4'-trihydroxy-2'-oxopentyl)-amino-4-oxopyrimidine (R04639, EC 3.5.4.16). Catalysed by GTP cyclohydrolase IA: folE.
5) 7,8-Dihydroneopterin 3'-triphosphate <=> Dihydroneopterin phosphate. Reaction R04638. No gene is listed for this step.
6) Dihydroneopterin phosphate <=> 7,8-Dihydroneopterin. Reaction R04621. No gene is listed for this step.
7) 7,8-Dihydroneopterin <=> 6-(Hydroxymethyl)-7,8-dihydropterin. 7,8-Dihydroneopterin <=> Glycolaldehyde + 6-(Hydroxymethyl)-7,8-dihydropterin (R03504, EC 4.1.2.25). Catalysed by 7,8-dihydroneopterin aldolase/epimerase/oxygenase: folB (D1817_01660).
8) 6-(Hydroxymethyl)-7,8-dihydropterin <=> 6-Hydroxymethyl-7,8-dihydropterin diphosphate. Reaction R03503. No gene is listed for this step.
9) From the product of step 7: 6-(Hydroxymethyl)-7,8-dihydropterin <=> Dihydropteroate. 6-(Hydroxymethyl)-7,8-dihydropterin + 4-Aminobenzoate <=> Dihydropteroate + H2O (R03066, EC 2.5.1.15). Catalysed by dihydropteroate synthase: folP (D1817_05230).
10) From the product of step 8: 6-Hydroxymethyl-7,8-dihydropterin diphosphate <=> Dihydropteroate. 6-Hydroxymethyl-7,8-dihydropterin diphosphate + 4-Aminobenzoate <=> Diphosphate + Dihydropteroate (R03067, EC 2.5.1.15). Catalysed by dihydropteroate synthase: folP.
11) Dihydropteroate <=> Dihydrofolate. ATP + Dihydropteroate + L-Glutamate <=> ADP + Orthophosphate + Dihydrofolate (R02237, EC 6.3.2.12, 6.3.2.17). Catalysed by dihydrofolate synthase / folylpolyglutamate synthase: D1817_13985.
12) Dihydrofolate <=> Tetrahydrofolate. Tetrahydrofolate + NAD+ <=> Dihydrofolate + NADH + H+ (R00936, EC 1.5.1.3). Catalysed by dihydrofolate reductase: D1817_03645. Alternatively: Tetrahydrofolate + NADP+ <=> Dihydrofolate + NADPH + H+ (R00939, EC 1.5.1.3). Catalysed by dihydrofolate reductase: D1817_03645.

Reaction sequence 36:
1) UDP-N-acetyl-alpha-D-glucosamine <=> UDP-3-O-(3-hydroxytetradecanoyl)-N-acetylglucosamine. (3R)-3-Hydroxytetradecanoyl-[acyl-carrier protein] + UDP-N-acetyl-alpha-D-glucosamine <=> Acyl-carrier protein + UDP-3-O-(3-hydroxytetradecanoyl)-N-acetylglucosamine (R04567, EC 2.3.1.129). Catalysed by UDP-N-acetylglucosamine acyltransferase: D1817_08840.
2) UDP-3-O-(3-hydroxytetradecanoyl)-N-acetylglucosamine <=> UDP-3-O-(3-hydroxytetradecanoyl)-D-glucosamine. UDP-3-O-(3-hydroxytetradecanoyl)-N-acetylglucosamine + H2O <=> UDP-3-O-(3-hydroxytetradecanoyl)-D-glucosamine + Acetate (R04587, EC 3.5.1.108). Catalysed by UDP-3-O-[3-hydroxymyristoyl] N-acetylglucosamine deacetylase / 3-hydroxyacyl-[acyl-carrier-protein] dehydratase: D1817_08835.
3) UDP-3-O-(3-hydroxytetradecanoyl)-D-glucosamine <=> UDP-2,3-bis(3-hydroxytetradecanoyl)glucosamine. UDP-3-O-(3-hydroxytetradecanoyl)-D-glucosamine + (3R)-3-Hydroxytetradecanoyl-[acyl-carrier protein] <=> UDP-2,3-bis(3-hydroxytetradecanoyl)glucosamine + Acyl-carrier protein (R04550, EC 2.3.1.191). Catalysed by UDP-3-O-[3-hydroxymyristoyl] glucosamine N-acyltransferase: lpxD (D1817_08830), D1817_08850.
4) UDP-2,3-bis(3-hydroxytetradecanoyl)glucosamine <=> Lipid X. UDP-2,3-bis(3-hydroxytetradecanoyl)glucosamine + H2O <=> UMP + Lipid X (R04549, EC 3.6.1.54). Catalysed by UDP-2,3-diacylglucosamine hydrolase: D1817_02110.
5) UDP-2,3-bis(3-hydroxytetradecanoyl)glucosamine + Lipid X <=> Lipid A disaccharide. UDP-2,3-bis(3-hydroxytetradecanoyl)glucosamine + Lipid X <=> UDP + Lipid A disaccharide (R04606, EC 2.4.1.182). Catalysed by lipid-A-disaccharide synthase: D1817_14185.
6) Lipid A disaccharide <=> 2,3,2'3'-Tetrakis(3-hydroxytetradecanoyl)-D-glucosaminyl-1,6-beta-D-glucosamine 1,4'-bisphosphate. ATP + Lipid A disaccharide <=> ADP + 2,3,2'3'-Tetrakis(3-hydroxytetradecanoyl)-D-glucosaminyl-1,6-beta-D-glucosamine 1,4'-bisphosphate (R04657, EC 2.7.1.130). Catalysed by tetraacyldisaccharide 4'-kinase: lpxK (D1817_12530).

This pathway is Metabolic pathways - Flavobacteriaceae bacterium AU392.
KEGG pathway fbq01100
